Purine synthesis in Campylobacter jejuni subsp jejuni 1997 7
Subsystem of AGORA2 Campylobacter jejuni subsp jejuni 1997 7, a genome-scale metabolic model of Campylobacter jejuni subsp jejuni 1997 7, version 2.01. It holds 11 reactions and 15 genes.

1. adenylsuccinate lyase, EC 4.3.2.2
   N6-(1,2-Dicarboxyethyl)-AMP <-> AMP + Fumarate  (cytosol)
   Genes: (WP_002870061.1 or WP_002869130.1 or WP_002858037.1 or CJE21_RS00945 or CJE21_RS06280) or (WP_002869130.1 or WP_002870061.1 or WP_002858037.1 or CJE21_RS06280 or CJE21_RS00945)
   Rhea 16856; KEGG R01083; MetaNetX MNXR95493

2. adenylosuccinate lyase, EC 4.3.2.2
   (S)-2-[5-Amino-1-(5-phospho-D-ribosyl)imidazole-4-carboxamido]succinate <-> 5-Amino-1-(5-Phospho-D-ribosyl)imidazole-4-carboxamide + Fumarate  (cytosol)
   Genes: (CJE21_RS06280 or WP_002858037.1 or CJE21_RS00945 or WP_002870061.1 or WP_002869130.1) or (WP_002870061.1 or WP_002869130.1 or CJE21_RS00945 or WP_002858037.1 or CJE21_RS06280)
   MetaNetX MNXR95494

3. Phosphoribosylaminoimidazolecarboxamide Formyltransferase, EC 2.1.2.3
   10-Formyltetrahydrofolate + 5-Amino-1-(5-Phospho-D-ribosyl)imidazole-4-carboxamide <-> 5-Formamido-1-(5-phospho-D-ribosyl)imidazole-4-carboxamide + 5,6,7,8-Tetrahydrofolate  (cytosol)
   Genes: 889223.3.1271_12.peg
   Rhea 22195; KEGG R04560; MetaNetX MNXR95639

4. IMP Cyclohydrolase, EC 2.1.2.3, 3.5.4.10
   H2O + IMP <-> 5-Formamido-1-(5-phospho-D-ribosyl)imidazole-4-carboxamide  (cytosol)
   Genes: 889223.3.1271_12.peg
   Rhea 18448; KEGG R01127; MetaNetX MNXR100783

5. Glutamine Phosphoribosyldiphosphate Amidotransferase, EC 2.4.2.14
   L-glutamine + H2O + 5-Phospho-alpha-D-ribose 1-diphosphate -> L-glutamate + Diphosphate + 5-Phospho-beta-D-ribosylamine  (cytosol)
   Genes: 889223.3.282.peg
   Rhea 14908; KEGG R01072; MetaNetX MNXR100287

6. phosphoribosylglycinamide synthetase, EC 6.3.4.13
   ATP + Glycine + 5-Phospho-beta-D-ribosylamine -> ADP + N1-(5-Phospho-D-ribosyl)glycinamide + H+ + phosphate  (cytosol)
   Genes: 889223.3.469.peg
   MetaNetX MNXR69784

7. phosphoribosylglycinamide formyltransferase, irreversible, EC 2.1.2.2
   10-Formyltetrahydrofolate + N1-(5-Phospho-D-ribosyl)glycinamide -> N2-Formyl-N1-(5-phospho-D-ribosyl)glycinamide + H+ + 5,6,7,8-Tetrahydrofolate  (cytosol)
   Genes: 889223.3.273_3.peg
   MetaNetX MNXR2551

8. Phosphoribosylformylglycinamidine Synthase, EC 6.3.5.3
   ATP + N2-Formyl-N1-(5-phospho-D-ribosyl)glycinamide + L-glutamine + H2O -> ADP + 2-(Formamido)-N1-(5-phospho-D-ribosyl)acetamidine + L-glutamate + H+ + phosphate  (cytosol)
   Genes: 889223.3.1273_5.peg or 889223.3.974_7.peg or 889223.3.975_6.peg
   MetaNetX MNXR103165

9. phosphoribosylaminoimidazole synthase, EC 6.3.3.1
   ATP + 2-(Formamido)-N1-(5-phospho-D-ribosyl)acetamidine -> ADP + 5-amino-1-(5-phospho-D-ribosyl)imidazole + 2 H+ + phosphate  (cytosol)
   Genes: 889223.3.1443_8.peg
   MetaNetX MNXR103157

10. Phosphoribosylaminoimidazole carboxylase, EC 4.1.1.21
   5-amino-1-(5-phospho-D-ribosyl)imidazole + ATP + Bicarbonate -> 5-amino-1-(5-phospho-D-ribosyl)imidazole-4-carboxylate + ADP + H+ + phosphate  (cytosol)
   Genes: 889223.3.762_22.peg
   MetaNetX MNXR79878

11. phosphoribosylaminoimidazolesuccinocarboxamide synthase, EC 6.3.2.6
   5-amino-1-(5-phospho-D-ribosyl)imidazole-4-carboxylate + L-aspartate + ATP -> (S)-2-[5-Amino-1-(5-phospho-D-ribosyl)imidazole-4-carboxamido]succinate + ADP + H+ + phosphate  (cytosol)
   Genes: 889223.3.973_10.peg
   MetaNetX MNXR103158

Genes: WP_002870061.1, WP_002869130.1, WP_002858037.1, CJE21_RS00945, CJE21_RS06280, 889223.3.1271_12.peg, 889223.3.762_22.peg, 889223.3.273_3.peg, 889223.3.282.peg, 889223.3.469.peg, 889223.3.1443_8.peg, 889223.3.973_10.peg, 889223.3.1273_5.peg, 889223.3.974_7.peg, 889223.3.975_6.peg